Metabolic pathways - Yersinia frederiksenii (part 8 of 9)
KEGG pathway yfr01100
Organism: Yersinia frederiksenii (Prokaryotes > Bacteria > Enterobacteria > Yersinia)
The steps and any description are KEGG's general ones. This genome's genes are matched to them by orthology.

Further reactions:
  UDP-N-acetylmuramoyl-L-alanyl-D-glutamyl-6-carboxy-L-lysyl-D-alanyl-D-alanine <=> Undecaprenyl-diphospho-N-acetylmuramoyl-L-alanyl-D-glutamyl-meso-2,6-diaminopimeloyl-D-alanyl-D-alanine. UDP-N-acetylmuramoyl-L-alanyl-D-glutamyl-6-carboxy-L-lysyl-D-alanyl-D-alanine + di-trans,poly-cis-Undecaprenyl phosphate <=> UMP + Undecaprenyl-diphospho-N-acetylmuramoyl-L-alanyl-D-glutamyl-meso-2,6-diaminopimeloyl-D-alanyl-D-alanine (R05630, EC 2.7.8.13). Catalysed by phospho-N-acetylmuramoyl-pentapeptide-transferase: mraY (AW19_4008).
  Undecaprenyl-diphospho-N-acetylmuramoyl-L-alanyl-D-glutamyl-meso-2,6-diaminopimeloyl-D-alanyl-D-alanine <=> Undecaprenyl-diphospho-N-acetylmuramoyl-(N-acetylglucosamine)-L-alanyl-D-glutamyl-meso-2,6-diaminopimeloyl-D-alanyl-D-alanine. Undecaprenyl-diphospho-N-acetylmuramoyl-L-alanyl-D-glutamyl-meso-2,6-diaminopimeloyl-D-alanyl-D-alanine + UDP-N-acetyl-alpha-D-glucosamine <=> Undecaprenyl-diphospho-N-acetylmuramoyl-(N-acetylglucosamine)-L-alanyl-D-glutamyl-meso-2,6-diaminopimeloyl-D-alanyl-D-alanine + UDP (R05032, EC 2.4.1.227). Catalysed by UDP-N-acetylglucosamine--N-acetylmuramyl-(pentapeptide) pyrophosphoryl-undecaprenol N-acetylglucosamine transferase: murG (AW19_4011).
  UDP-glucose <=> D-Glucose 1-phosphate. UDP-glucose + H2O <=> UMP + D-Glucose 1-phosphate (R00287, EC 3.6.1.9). Catalysed by nucleoside triphosphate diphosphatase: mazG.
  Sucrose <=> D-Glucose + D-Fructose. Sucrose + H2O <=> D-Fructose + D-Glucose (R00801, EC 3.2.1.20). Catalysed by alpha-glucosidase: AW19_2138, AW19_2340.
  alpha,alpha'-Trehalose 6-phosphate <=> D-Glucose. H2O + alpha,alpha'-Trehalose 6-phosphate <=> D-Glucose + D-Glucose 6-phosphate (R00837, EC 3.2.1.122, 3.2.1.93). Catalysed by trehalose-6-phosphate hydrolase: treC (AW19_2786); maltose-6'-phosphate glucosidase: aglB (AW19_2162).
  UDP-glucose <=> Cellulose. UDP-glucose + Cellulose <=> UDP + Cellulose (R02889, EC 2.4.1.12). Catalysed by cellulose synthase (UDP-forming): bcsA (AW19_3382).
  5-Dehydro-4-deoxy-D-glucarate <=> 2-Hydroxy-3-oxopropanoate. 5-Dehydro-4-deoxy-D-glucarate <=> Pyruvate + 2-Hydroxy-3-oxopropanoate (R02754, EC 4.1.2.20). Catalysed by 2-dehydro-3-deoxyglucarate aldolase: garL.
  L-Arabinose <=> L-Ribulose (R01761, EC 5.3.1.4). Catalysed by L-arabinose isomerase: araA (AW19_1205).
  O-Succinyl-L-homoserine <=> 2-Oxobutanoate. O-Succinyl-L-homoserine + H2O <=> 2-Oxobutanoate + Succinate + Ammonia (R00999, EC 2.5.1.48). Catalysed by cystathionine gamma-synthase: metB.
  O-Succinyl-L-homoserine <=> L-Homocysteine. O-Succinyl-L-homoserine + Hydrogen sulfide <=> L-Homocysteine + Succinate (R01288, EC 2.5.1.48). Catalysed by cystathionine gamma-synthase: metB.
  3-Hydroxyanthranilate <=> Cinnavalininate. 2 3-Hydroxyanthranilate + 4 Oxygen <=> Cinnavalininate + 2 Superoxide + 2 Hydrogen peroxide + 2 H+ (R02670, EC 1.11.1.6). Catalysed by catalase: katA (AW19_1830).
  Nicotinate D-ribonucleotide <=> Nicotinate. Nicotinate D-ribonucleotide + Diphosphate + ADP + Orthophosphate <=> Nicotinate + 5-Phospho-alpha-D-ribose 1-diphosphate + ATP + H2O + H+ (R01724, EC 6.3.4.21). Catalysed by nicotinate phosphoribosyltransferase: pncB (AW19_1668).
  Nicotinate <=> Nicotinamide. Nicotinamide + H2O <=> Nicotinate + Ammonia (R01268, EC 3.5.1.19). Catalysed by nicotinamidase/pyrazinamidase: AW19_1088.
  Nicotinate D-ribonucleotide <=> Deamino-NAD+. Deamino-NAD+ + H2O <=> AMP + Nicotinate D-ribonucleotide (R03004, EC 3.6.1.22, 3.6.1.9). Catalysed by NAD+ diphosphatase: AW19_2900; nucleoside triphosphate diphosphatase: mazG.
  Nicotinate D-ribonucleotide <=> Nicotinate D-ribonucleoside. Nicotinate D-ribonucleotide + H2O <=> Nicotinate D-ribonucleoside + Orthophosphate (R03346, EC 3.1.3.5). Catalysed by 5'-nucleotidase: AW19_475; 5'/3'-nucleotidase: surE; 5'-nucleotidase / UDP-sugar diphosphatase: ushA.
  Nicotinate D-ribonucleoside <=> Nicotinate. Nicotinate D-ribonucleoside + Orthophosphate <=> Nicotinate + alpha-D-Ribose 1-phosphate + H+ (R02295, EC 2.4.2.1). Catalysed by purine-nucleoside phosphorylase: xapA; purine-nucleoside phosphorylase: deoD.
  NAD+ <=> NADP+. ATP + NAD+ <=> ADP + NADP+ (R00104, EC 2.7.1.23). Catalysed by NAD+ kinase: AW19_150.
  NAD+ <=> NADP+. NADPH + NAD+ <=> NADP+ + NADH (R00112, EC 1.6.1.1). Catalysed by NAD(P) transhydrogenase: AW19_3078.
  NAD+ <=> Nicotinamide. NAD+ + Histone N6-acetyl-L-lysine + H2O <=> Nicotinamide + Histone-L-lysine + O-Acetyl-ADP-ribose + H+ (R10633, EC 2.3.1.286). Catalysed by NAD-dependent protein deacetylase/lipoamidase: AW19_1555.
  NAD+ <=> Nicotinamide. NAD+ + Protein N6-acetyl-L-lysine + H2O <=> Nicotinamide + Protein lysine + O-Acetyl-ADP-ribose + H+ (R10634, EC 2.3.1.286). Catalysed by NAD-dependent protein deacetylase/lipoamidase: AW19_1555.
  NAD+ <=> NADP+. NADPH + NAD+ + H+ <=> NADP+ + NADH + H+ (R13176, EC 7.1.1.1). Catalysed by proton-translocating NAD(P)+ transhydrogenase subunit alpha: pntA (AW19_1285); proton-translocating NAD(P)+ transhydrogenase subunit beta: pntB (AW19_1284).
  dGDP <=> dGTP. dGTP + Pyruvate <=> dGDP + Phosphoenolpyruvate (R01858, EC 2.7.1.40). Catalysed by pyruvate kinase: pyk.
  dGDP <=> dGMP. ATP + dGMP <=> ADP + dGDP (R02090, EC 2.7.4.8). Catalysed by guanylate kinase: gmk.
  dCDP <=> dCMP. ATP + dCMP <=> ADP + dCDP (R01665, EC 2.7.4.25). Catalysed by CMP/dCMP kinase: cmk.
  L-Alanine <=> D-Alanine (R00401, EC 5.1.1.1). Catalysed by alanine racemase: alr (AW19_1075), alr (AW19_2852).
  Formate <=> CO2. Formate + NAD+ <=> H+ + CO2 + NADH (R00519, EC 1.17.1.9). Catalysed by formate dehydrogenase major subunit: AW19_3330, AW19_3331; formate dehydrogenase iron-sulfur subunit: fdxH (AW19_3332); formate dehydrogenase subunit gamma: AW19_3333.
  L-Citrulline <=> L-Arginine. L-Arginine + H2O <=> L-Citrulline + Ammonia (R00552, EC 3.5.3.6). Catalysed by arginine deiminase: arcA (AW19_3893).
  L-Arginine <=> D-Arginine (R00567, EC 5.1.1.10). Catalysed by amino-acid racemase: AW19_1914.
  Indole <=> L-Tryptophan. L-Tryptophan + H2O <=> Indole + Pyruvate + Ammonia (R00673, EC 4.1.99.1). Catalysed by tryptophanase: tnaA (AW19_3989).
  Indole <=> L-Tryptophan. L-Serine + Indole <=> L-Tryptophan + H2O (R00674, EC 4.2.1.20). Catalysed by tryptophan synthase alpha chain: trpA; tryptophan synthase beta chain: trpB.
  Pyridoxal phosphate <=> Pyridoxamine phosphate. Pyridoxamine phosphate + H2O + Oxygen <=> Pyridoxal phosphate + Ammonia + Hydrogen peroxide (R00277, EC 1.4.3.5). Catalysed by pyridoxamine 5'-phosphate oxidase: pdxH.
  Pyridoxamine phosphate <=> Pyridoxamine. ATP + Pyridoxamine <=> ADP + Pyridoxamine phosphate (R02493, EC 2.7.1.35). Catalysed by pyridoxine kinase: AW19_1339.
  D-Glucono-1,5-lactone <=> D-Glucose. D-Glucose + Quinone <=> D-Glucono-1,5-lactone + Hydroquinone (R00305, EC 1.1.5.9). Catalysed by glucose dehydrogenase: AW19_277.
  D-Gluconic acid <=> 6-Phospho-D-gluconate. ATP + D-Gluconic acid <=> ADP + 6-Phospho-D-gluconate (R01737, EC 2.7.1.12). Catalysed by gluconokinase: AW19_1845, AW19_3432.
  2-Dehydro-3-deoxy-D-gluconate <=> (4S)-4,6-Dihydroxy-2,5-dioxohexanoate. 2-Dehydro-3-deoxy-D-gluconate + NAD+ <=> (4S)-4,6-Dihydroxy-2,5-dioxohexanoate + NADH + H+ (R01542, EC 1.1.1.127). Catalysed by 2-dehydro-3-deoxy-D-gluconate 5-dehydrogenase: kduD (AW19_1430).
  O-Phospho-L-serine <=> L-Cysteine. O-Phospho-L-serine + Hydrogen sulfide <=> L-Cysteine + Orthophosphate (R07274, EC 2.5.1.47). Catalysed by cysteine synthase: AW19_2089, cysK.
  Thiamine <=> Thiamin monophosphate. ATP + Thiamine <=> ADP + Thiamin monophosphate (R02134, EC 2.7.1.89). Catalysed by thiamine kinase: thiK (AW19_1566).
  Thymine <=> Thymidine. Thymidine + Orthophosphate <=> Thymine + 2-Deoxy-D-ribose 1-phosphate (R01570, EC 2.4.2.2, 2.4.2.4). Catalysed by thymidine phosphorylase: deoA (AW19_3923); purine/pyrimidine-nucleoside phosphorylase: AW19_2149.
  Thymidine <=> dTMP. ATP + Thymidine <=> ADP + dTMP (R01567, EC 2.7.1.21). Catalysed by thymidine kinase: AW19_1108.
  dTTP <=> dTMP. dTTP + H2O <=> dTMP + Diphosphate (R11323, EC 3.6.1.9, 3.6.1.-). Catalysed by nucleoside triphosphate diphosphatase: mazG; nucleoside triphosphate pyrophosphatase: maf.
  dTMP <=> Thymine. dTMP + H2O <=> Thymine + 2-Deoxy-D-ribose 1-phosphate (R12956, EC 3.2.2.10). Catalysed by pyrimidine/purine-5'-nucleotide nucleosidase: AW19_2276.
  Thymidine <=> dTMP. dTMP + H2O <=> Thymidine + Orthophosphate (R01569, EC 3.1.3.5, 3.1.3.89, 3.1.3.-). Catalysed by 5'-nucleotidase: AW19_475; 5'/3'-nucleotidase: surE; 5'-deoxynucleotidase: yfbR; pyrimidine 5'-nucleotidase: AW19_1272; 5'-nucleotidase / UDP-sugar diphosphatase: ushA.
  7,8-Diaminononanoate <=> 8-Amino-7-(carboxyamino)nonanoate. 7,8-Diaminononanoate + CO2 <=> 8-Amino-7-(carboxyamino)nonanoate (R12933, EC 6.3.3.3). Catalysed by dethiobiotin synthetase: bioD.
  3-Hydroxypimeloyl-CoA <=> 3-Oxopimeloyl-CoA. 3-Hydroxypimeloyl-CoA + NAD+ <=> 3-Oxopimeloyl-CoA + NADH + H+ (R05305, EC 1.1.1.35). Catalysed by 3-hydroxyacyl-CoA dehydrogenase / enoyl-CoA hydratase / 3-hydroxybutyryl-CoA epimerase: fadJ; 3-hydroxyacyl-CoA dehydrogenase / enoyl-CoA hydratase / 3-hydroxybutyryl-CoA epimerase / enoyl-CoA isomerase: fadB.
  3-Oxopimeloyl-CoA <=> Glutaryl-CoA. 3-Oxopimeloyl-CoA + CoA <=> Glutaryl-CoA + Acetyl-CoA (R05586, EC 2.3.1.16). Catalysed by acetyl-CoA acyltransferase: fadI, fadA.
  Biotin <=> Biotinyl-5'-AMP. ATP + Biotin <=> Diphosphate + Biotinyl-5'-AMP (R01074, EC 6.3.4.15). Catalysed by BirA family transcriptional regulator, biotin operon repressor / biotin---[acetyl-CoA-carboxylase] ligase: birA (AW19_2926).
  Biotinyl-5'-AMP <=> Holo-[carboxylase]. Biotinyl-5'-AMP + Apo-[carboxylase] <=> AMP + Holo-[carboxylase] (R05145, EC 6.3.4.15). Catalysed by BirA family transcriptional regulator, biotin operon repressor / biotin---[acetyl-CoA-carboxylase] ligase: birA.
  Urea <=> HCO3-. Urea + 2 H2O <=> HCO3- + 2 Ammonia (R13420, EC 3.5.1.5). Catalysed by urease subunit alpha: ureC (AW19_108); urease subunit beta: ureB (AW19_107); urease subunit gamma: ureA (AW19_106).
  HCO3- <=> CO2. HCO3- + H+ <=> CO2 + H2O (R10092, EC 4.2.1.1). Catalysed by carbonic anhydrase: AW19_2333, can (AW19_4052).
  Starch <=> Dextrin. Starch <=> Dextrin + Maltose (R02112, EC 3.2.1.1). Catalysed by alpha-amylase: malS (AW19_3308), AW19_930.
  Maltodextrin <=> Maltose. Maltodextrin + H2O <=> Maltose (R11262, EC 3.2.1.1). Catalysed by alpha-amylase: malS, AW19_930.
  Maltose <=> D-Glucose. Maltose + H2O <=> 2 D-Glucose (R00028, EC 3.2.1.20). Catalysed by alpha-glucosidase: AW19_2138, AW19_2340.
  Maltose <=> D-Glucose. Amylose + n D-Glucose <=> n Maltose (R05196, EC 2.4.1.25). Catalysed by 4-alpha-glucanotransferase: malQ.
  Tetrahydrobiopterin <=> 7,8-Dihydrobiopterin. Tetrahydrobiopterin + NADP+ <=> 7,8-Dihydrobiopterin + NADPH + H+ (R11765, EC 1.5.1.3). Catalysed by dihydrofolate reductase: folA.
  O-Acetyl-L-serine <=> S-Sulfo-L-cysteine. O-Acetyl-L-serine + Thiosulfate <=> S-Sulfo-L-cysteine + Acetate (R03132, EC 2.5.1.144). Catalysed by S-sulfo-L-cysteine synthase (O-acetyl-L-serine-dependent): cysM (AW19_364).
  N-Acetylneuraminate <=> N-Acetyl-D-mannosamine. N-Acetylneuraminate <=> N-Acetyl-D-mannosamine + Pyruvate (R01811, EC 4.1.3.3). Catalysed by N-acetylneuraminate lyase: AW19_354.
  Reduced FMN <=> Prenylated FMNH2. Dimethylallyl phosphate + Reduced FMN <=> Prenylated FMNH2 + Orthophosphate (R11225, EC 2.5.1.129). Catalysed by flavin prenyltransferase: AW19_1885.
  L-Ribulose 5-phosphate <=> L-Ribulose. ATP + L-Ribulose <=> ADP + L-Ribulose 5-phosphate (R02439, EC 2.7.1.16). Catalysed by L-ribulokinase: araB.
  S-(Hydroxymethyl)glutathione <=> S-Formylglutathione. S-(Hydroxymethyl)glutathione + NAD+ <=> S-Formylglutathione + NADH + H+ (R06983, EC 1.1.1.284). Catalysed by S-(hydroxymethyl)glutathione dehydrogenase / alcohol dehydrogenase: AW19_631.
  S-Formylglutathione <=> Formate. S-Formylglutathione + H2O <=> Formate + Glutathione (R00527, EC 3.1.2.12). Catalysed by S-formylglutathione hydrolase: fghA (AW19_630).
  Molybdoenzyme molybdenum cofactor <=> Guanylyl molybdenum cofactor. Molybdoenzyme molybdenum cofactor + GTP <=> Guanylyl molybdenum cofactor + Diphosphate (R11581, EC 2.7.7.77). Catalysed by molybdenum cofactor guanylyltransferase: mobA (AW19_3232).
  5-Oxoproline <=> L-Glutamate. ATP + 5-Oxoproline + 2 H2O <=> ADP + Orthophosphate + L-Glutamate (R00251, EC 3.5.2.9). Catalysed by 5-oxoprolinase (ATP-hydrolysing) subunit A: AW19_506; 5-oxoprolinase (ATP-hydrolysing) subunit B: AW19_504; 5-oxoprolinase (ATP-hydrolysing) subunit C: AW19_505.
  Propanoate <=> Propanoyl-CoA. ATP + Propanoate + CoA <=> AMP + Diphosphate + Propanoyl-CoA (R00925, EC 6.2.1.1). Catalysed by acetyl-CoA synthetase: acs.
  Propanoate <=> Propanoyl phosphate. ATP + Propanoate <=> ADP + Propanoyl phosphate (R01353, EC 2.7.2.1, 2.7.2.15). Catalysed by acetate kinase: ackA; propionate kinase: ackA (AW19_702).
  D-Tagatose 6-phosphate <=> D-Tagatose 1,6-bisphosphate. D-Tagatose 6-phosphate + ATP <=> D-Tagatose 1,6-bisphosphate + ADP (R03236, EC 2.7.1.11). Catalysed by 6-phosphofructokinase 1: pfkA.
  D-Tagatose 6-phosphate <=> D-Tagatose 1,6-bisphosphate. CTP + D-Tagatose 6-phosphate <=> CDP + D-Tagatose 1,6-bisphosphate (R03237, EC 2.7.1.11). Catalysed by 6-phosphofructokinase 1: pfkA.
  D-Tagatose 6-phosphate <=> D-Tagatose 1,6-bisphosphate. UTP + D-Tagatose 6-phosphate <=> UDP + D-Tagatose 1,6-bisphosphate (R03238, EC 2.7.1.11). Catalysed by 6-phosphofructokinase 1: pfkA.
  D-Tagatose 6-phosphate <=> D-Tagatose 1,6-bisphosphate. ITP + D-Tagatose 6-phosphate <=> IDP + D-Tagatose 1,6-bisphosphate (R03239, EC 2.7.1.11). Catalysed by 6-phosphofructokinase 1: pfkA.
  myo-Inositol 4-phosphate <=> myo-Inositol. myo-Inositol 4-phosphate + H2O <=> myo-Inositol + Orthophosphate (R01186, EC 3.1.3.25). Catalysed by myo-inositol-1(or 4)-monophosphatase: suhB.
  Glycerone <=> Glycerone phosphate. Phosphoenolpyruvate + Glycerone <=> Pyruvate + Glycerone phosphate (R01012, EC 2.7.1.121). Catalysed by phosphoenolpyruvate---glycerone phosphotransferase subunit DhaK: dhaK (AW19_3897); phosphoenolpyruvate---glycerone phosphotransferase subunit DhaL: dhaL (AW19_3898); phosphoenolpyruvate---glycerone phosphotransferase subunit DhaM: dhaM (AW19_3899).
  Glycerone <=> Glycerol. Glycerol + NAD+ <=> Glycerone + NADH + H+ (R01034, EC 1.1.1.6). Catalysed by glycerol dehydrogenase: dhaD (AW19_3896).
  Agmatine <=> N-Carbamoylputrescine. Agmatine + H2O <=> N-Carbamoylputrescine + Ammonia (R01416, EC 3.5.3.12). Catalysed by agmatine deiminase: aguA (AW19_2413).
  N-Carbamoylputrescine <=> Putrescine. N-Carbamoylputrescine + H2O <=> Putrescine + CO2 + Ammonia (R01152, EC 3.5.1.53). Catalysed by N-carbamoylputrescine amidase: aguB (AW19_2412).
  Putrescine <=> N-Acetylputrescine. Acetyl-CoA + Putrescine <=> CoA + N-Acetylputrescine (R01154, EC 2.3.1.57). Catalysed by diamine N-acetyltransferase: speG (AW19_308).
  3,4-Dihydroxymandelaldehyde <=> 3,4-Dihydroxyphenylethyleneglycol. 3,4-Dihydroxyphenylethyleneglycol + NAD+ <=> 3,4-Dihydroxymandelaldehyde + NADH + H+ (R04880, EC 1.1.1.1). Catalysed by S-(hydroxymethyl)glutathione dehydrogenase / alcohol dehydrogenase: AW19_631; acetaldehyde dehydrogenase / alcohol dehydrogenase: adhE.
  Creatinine <=> N-Methylhydantoin. Creatinine + H2O <=> N-Methylhydantoin + Ammonia (R02922, EC 3.5.4.21). Catalysed by cytosine/creatinine deaminase: codA.
  L-Glutamate 5-semialdehyde <=> L-Glutamate. L-Glutamate 5-semialdehyde + NAD+ + H2O <=> L-Glutamate + NADH + H+ (R00245, EC 1.2.1.88). Catalysed by RHH-type transcriptional regulator, proline utilization regulon repressor / proline dehydrogenase / delta 1-pyrroline-5-carboxylate dehydrogenase: putA.
  3'-Phosphoadenylyl sulfate <=> Adenylyl sulfate. 3'-Phosphoadenylyl sulfate + H2O <=> Adenylyl sulfate + Orthophosphate (R00508, EC 3.1.3.7). Catalysed by 3'(2'), 5'-bisphosphate nucleotidase: cysQ (AW19_3776).
  D-Galactose <=> D-Tagatose (R13545, EC 5.3.1.4). Catalysed by L-arabinose isomerase: araA.
  Lactose <=> alpha-D-Glucose + D-Galactose. Lactose + H2O <=> alpha-D-Glucose + D-Galactose (R01678, EC 3.2.1.23). Catalysed by beta-galactosidase: lacZ (AW19_837).
  sn-Glycerol 3-phosphate <=> Glycerone phosphate. sn-Glycerol 3-phosphate + NAD+ <=> Glycerone phosphate + NADH + H+ (R00842, EC 1.1.1.94). Catalysed by glycerol-3-phosphate dehydrogenase (NAD(P)+): AW19_3125.
  sn-Glycerol 3-phosphate <=> Glycerone phosphate. sn-Glycerol 3-phosphate + NADP+ <=> Glycerone phosphate + NADPH + H+ (R00844, EC 1.1.1.94). Catalysed by glycerol-3-phosphate dehydrogenase (NAD(P)+): AW19_3125.
  sn-Glycerol 3-phosphate <=> Glycerol. ATP + Glycerol <=> ADP + sn-Glycerol 3-phosphate (R00847, EC 2.7.1.30). Catalysed by glycerol kinase: glpK (AW19_3108).
  sn-Glycerol 3-phosphate <=> Glycerone phosphate. sn-Glycerol 3-phosphate + FAD <=> Glycerone phosphate + FADH2 (R00848, EC 1.1.5.3). Catalysed by glycerol-3-phosphate dehydrogenase: glpA (AW19_2992), AW19_3448; glycerol-3-phosphate dehydrogenase subunit B: glpB (AW19_2991); glycerol-3-phosphate dehydrogenase subunit C: glpC (AW19_2990).
  sn-Glycerol 3-phosphate <=> 1-Acyl-sn-glycerol 3-phosphate. Acyl phosphate + sn-Glycerol 3-phosphate <=> 1-Acyl-sn-glycerol 3-phosphate + Orthophosphate (R12241, EC 2.3.1.275). Catalysed by acyl phosphate:glycerol-3-phosphate acyltransferase: plsY (AW19_2681).
  1-Organyl-2-lyso-sn-glycero-3-phosphocholine <=> 1-Radyl-2-acyl-sn-glycero-3-phosphocholine. 1-Radyl-2-acyl-sn-glycero-3-phosphocholine + H2O <=> 1-Organyl-2-lyso-sn-glycero-3-phosphocholine + Carboxylate (R07387, EC 3.1.1.4). Catalysed by phospholipase A1/A2: pldA.
  1,2-Diacyl-sn-glycerol <=> Phosphatidate. ATP + 1,2-Diacyl-sn-glycerol <=> ADP + Phosphatidate (R02240, EC 2.7.1.107). Catalysed by diacylglycerol kinase (ATP): dgkA (AW19_2861).
  N-Acetyl-D-glucosamine 6-phosphate <=> D-Glucosamine 6-phosphate. N-Acetyl-D-glucosamine 6-phosphate + H2O <=> D-Glucosamine 6-phosphate + Acetate (R02059, EC 3.5.1.25). Catalysed by N-acetylglucosamine-6-phosphate deacetylase: nagA (AW19_477).
  N-Acetyl-D-glucosamine 6-phosphate <=> N-Acetyl-D-mannosamine 6-phosphate (R02087, EC 5.1.3.9). Catalysed by N-acylglucosamine-6-phosphate 2-epimerase: AW19_355.
  N-Acetyl-D-glucosamine 6-phosphate <=> N-Acetylmuramic acid 6-phosphate. (R)-Lactate + N-Acetyl-D-glucosamine 6-phosphate <=> N-Acetylmuramic acid 6-phosphate + H2O (R08555, EC 4.2.1.126). Catalysed by N-acetylmuramic acid 6-phosphate etherase: murQ (AW19_174), murQ (AW19_2692).
  3-(Methylthio)propanoate <=> 1,2-Dihydroxy-5-(methylthio)pent-1-en-3-one. 1,2-Dihydroxy-5-(methylthio)pent-1-en-3-one + Oxygen <=> 3-(Methylthio)propanoate + Formate + CO (R07363, EC 1.13.11.53). Catalysed by 1,2-dihydroxy-3-keto-5-methylthiopentene dioxygenase: mtnD.
  Phytic acid <=> Inositol 1,2,3,5,6-pentakisphosphate. Phytic acid + H2O <=> Inositol 1,2,3,5,6-pentakisphosphate + Orthophosphate (R03372, EC 3.1.3.26). Catalysed by 4-phytase / acid phosphatase: appA.
  Globotriaosylceramide <=> Globoside. H2O + Globoside <=> N-Acetyl-D-galactosamine + Globotriaosylceramide (R05963, EC 3.2.1.52). Catalysed by hexosaminidase: chb.
  GM3 <=> GM2. GM2 + H2O <=> GM3 + N-Acetyl-D-galactosamine (R06004, EC 3.2.1.52). Catalysed by hexosaminidase: chb.
  Pectate <=> 4-(4-Deoxy-alpha-D-gluc-4-enuronosyl)-D-galacturonate. Pectate <=> 4-(4-Deoxy-alpha-D-gluc-4-enuronosyl)-D-galacturonate + Pectate (R02361, EC 4.2.2.2, 4.2.2.9). Catalysed by pectate lyase: pelY (AW19_3388); pectate disaccharide-lyase: AW19_1431.
  4-(4-Deoxy-alpha-D-gluc-4-enuronosyl)-D-galacturonate <=> 5-Dehydro-4-deoxy-D-glucuronate. 4-(4-Deoxy-alpha-D-gluc-4-enuronosyl)-D-galacturonate <=> 2 5-Dehydro-4-deoxy-D-glucuronate (R04382, EC 4.2.2.6). Catalysed by oligogalacturonide lyase: ogl (AW19_1441).
  5-Dehydro-4-deoxy-D-glucuronate <=> (4S)-4,6-Dihydroxy-2,5-dioxohexanoate (R04383, EC 5.3.1.17). Catalysed by 4-deoxy-L-threo-5-hexosulose-uronate ketol-isomerase: kduI (AW19_1429).
  Digalacturonate <=> 4-Deoxy-L-threo-hex-4-enopyranuronate. Digalacturonate <=> 4-Deoxy-L-threo-hex-4-enopyranuronate + D-Galacturonate (R13198, EC 4.2.2.6). Catalysed by oligogalacturonide lyase: ogl.
  4-Deoxy-L-threo-hex-4-enopyranuronate <=> 5-Dehydro-4-deoxy-D-glucuronate (R13196, EC 4.2.99.25). Catalysed by unsaturated pyranuronate lyase: AW19_1428.
  CDP-diacylglycerol <=> Phosphatidylglycerophosphate. CDP-diacylglycerol + sn-Glycerol 3-phosphate <=> CMP + Phosphatidylglycerophosphate (R01801, EC 2.7.8.5). Catalysed by CDP-diacylglycerol---glycerol-3-phosphate 3-phosphatidyltransferase: pgsA (AW19_935).
  Phosphatidylglycerophosphate <=> Phosphatidylglycerol. Phosphatidylglycerophosphate + H2O <=> Phosphatidylglycerol + Orthophosphate (R02029, EC 3.1.3.27). Catalysed by phosphatidylglycerophosphatase A: pgpA (AW19_2119); phosphatidylglycerophosphatase B: pgpB (AW19_1171).
  Cardiolipin <=> Phosphatidylglycerol. 2 Phosphatidylglycerol <=> Cardiolipin + Glycerol (R07390, EC 2.7.8.-). Catalysed by cardiolipin synthase A/B: cls (AW19_1120).
  D-Glucose 6-phosphate <=> D-Glucose. ATP + D-Glucose <=> ADP + D-Glucose 6-phosphate (R00299, EC 2.7.1.2). Catalysed by glucokinase: glk.
  D-Glucose 6-phosphate <=> D-Fructose 6-phosphate (R00771, EC 5.3.1.9). Catalysed by glucose-6-phosphate isomerase: pgi.
  Lactosylceramide <=> Glucosylceramide. Lactosylceramide + H2O <=> Glucosylceramide + D-Galactose (R03355, EC 3.2.1.23). Catalysed by beta-galactosidase: lacZ.
  Lactosylceramide sulfate <=> Gangliotriaosylceramide-II3 sulfate. Gangliotriaosylceramide-II3 sulfate + H2O <=> Lactosylceramide sulfate + N-Acetyl-D-galactosamine (R12963, EC 3.2.1.52). Catalysed by hexosaminidase: chb.
  Glutathione <=> Cys-Gly. Glutathione + H2O <=> Cys-Gly + L-Glutamate (R00494, EC 3.4.19.13). Catalysed by gamma-glutamyltranspeptidase / glutathione hydrolase: ggt (AW19_2136).
  Cys-Gly <=> Glycine + L-Cysteine. Cys-Gly + H2O <=> L-Cysteine + Glycine (R00899, EC 3.4.11.1, 3.4.11.2, 3.4.11.23, 3.4.13.-). Catalysed by leucyl aminopeptidase: pepA (AW19_3859); aminopeptidase N: pepN (AW19_1667); dipeptidase D: pepD (AW19_2188); PepB aminopeptidase: pepB (AW19_205).
  Glutathione <=> (5-L-Glutamyl)-L-amino acid. Glutathione + L-Amino acid <=> Cys-Gly + (5-L-Glutamyl)-L-amino acid (R01262, EC 2.3.2.2). Catalysed by gamma-glutamyltranspeptidase / glutathione hydrolase: ggt.
  Glutathione <=> R-S-Glutathione. RX + Glutathione <=> Halide + R-S-Glutathione (R03522, EC 2.5.1.18). Catalysed by glutathione S-transferase: gst (AW19_1338), AW19_1762, AW19_2844.
  R-S-Glutathione <=> R-S-Cysteinylglycine. R-S-Glutathione + H2O <=> R-S-Cysteinylglycine + L-Glutamate (R03916, EC 2.3.2.2). Catalysed by gamma-glutamyltranspeptidase / glutathione hydrolase: ggt.
  R-S-Cysteinylglycine <=> S-Substituted L-cysteine. R-S-Cysteinylglycine + H2O <=> S-Substituted L-cysteine + Glycine (R04951, EC 3.4.11.1, 3.4.11.2, 3.4.11.23, 3.4.13.-). Catalysed by leucyl aminopeptidase: pepA; aminopeptidase N: pepN; dipeptidase D: pepD; PepB aminopeptidase: pepB.
  Glutathione disulfide <=> Glutathione. 2 Glutathione + NADP+ <=> Glutathione disulfide + NADPH + H+ (R00115, EC 1.8.1.7). Catalysed by glutathione reductase (NADPH): gor (AW19_3398).
  Glutathione disulfide <=> Glutathione. Hydrogen peroxide + 2 Glutathione <=> Glutathione disulfide + 2 H2O (R00274, EC 1.11.1.9). Catalysed by glutathione peroxidase: AW19_1400.
  Glutathione disulfide <=> Glutathione. 2 Glutathione + ROOH <=> Glutathione disulfide + H2O + ROH (R12578, EC 1.11.1.27). Catalysed by glutathione-dependent peroxiredoxin: AW19_3079.
  Peptide <=> L-Proline. Peptide + H2O <=> L-Proline + Peptide (R00135, EC 3.4.11.5). Catalysed by proline iminopeptidase: pip (AW19_1485).
  Pyridoxal <=> Pyridoxal phosphate. Pyridoxal phosphate + H2O <=> Pyridoxal + Orthophosphate (R00173, EC 3.1.3.74). Catalysed by pyridoxal phosphatase: AW19_552; sugar-phosphatase / pyridoxal phosphatase: AW19_2995.
  4-Hydroxy-2-oxoglutarate <=> Glyoxylate. 4-Hydroxy-2-oxoglutarate <=> Pyruvate + Glyoxylate (R00470, EC 4.1.3.42). Catalysed by 2-dehydro-3-deoxyphosphogluconate aldolase / (4S)-4-hydroxy-2-oxoglutarate aldolase: eda.
  L-Asparagine <=> L-Aspartate. ATP + L-Aspartate + Ammonia <=> AMP + Diphosphate + L-Asparagine (R00483, EC 6.3.1.1). Catalysed by aspartate--ammonia ligase: asnA (AW19_3252).
  L-Asparagine <=> L-Aspartate. L-Asparagine + H2O <=> L-Aspartate + Ammonia (R00485, EC 3.5.1.1). Catalysed by L-asparaginase: ansA (AW19_1089), ansB (AW19_1696).
  L-Asparagine <=> L-Aspartate. ATP + L-Aspartate + L-Glutamine + H2O <=> AMP + Diphosphate + L-Asparagine + L-Glutamate (R00578, EC 6.3.5.4). Catalysed by asparagine synthase (glutamine-hydrolysing): asnB (AW19_474).
  ITP <=> IDP. ITP + H2O <=> IDP + Orthophosphate (R00719, EC 3.6.1.73). Catalysed by inosine/xanthosine triphosphatase: AW19_3937.
  ITP <=> IMP. ITP + H2O <=> IMP + Diphosphate (R00720, EC 3.6.1.66). Catalysed by XTP/dITP diphosphohydrolase: rdgB; nucleoside triphosphate diphosphatase: mazG.
  ITP <=> IDP. ATP + IDP <=> ADP + ITP (R00722, EC 2.7.4.6). Catalysed by nucleoside-diphosphate kinase: ndk.
  Ethanol <=> Acetaldehyde. Ethanol + NADP+ <=> Acetaldehyde + NADPH + H+ (R00746, EC 1.1.1.2). Catalysed by alcohol dehydrogenase (NADP+): AW19_2724.
  Ethanol <=> Acetaldehyde. Ethanol + NAD+ <=> Acetaldehyde + NADH + H+ (R00754, EC 1.1.1.1). Catalysed by S-(hydroxymethyl)glutathione dehydrogenase / alcohol dehydrogenase: AW19_631; acetaldehyde dehydrogenase / alcohol dehydrogenase: adhE.
  Maltose 6'-phosphate <=> D-Glucose 6-phosphate. H2O + Maltose 6'-phosphate <=> D-Glucose + D-Glucose 6-phosphate (R00838, EC 3.2.1.122). Catalysed by maltose-6'-phosphate glucosidase: aglB.
  D-Ribose <=> D-Ribose 5-phosphate. ATP + D-Ribose <=> ADP + D-Ribose 5-phosphate (R01051, EC 2.7.1.15). Catalysed by ribokinase: rbsK (AW19_3243).
  ADP-ribose <=> D-Ribose 5-phosphate. ADP-ribose + H2O <=> AMP + D-Ribose 5-phosphate (R01054, EC 3.6.1.13, 3.6.1.-). Catalysed by ADP-ribose diphosphatase: nudF (AW19_2666); ADP compounds hydrolase: nudE (AW19_3477).
  Butanal <=> Butanoyl-CoA. Butanal + CoA + NAD+ <=> Butanoyl-CoA + NADH + H+ (R01172, EC 1.2.1.10). Catalysed by acetaldehyde dehydrogenase / alcohol dehydrogenase: adhE.
  O-Acetyl-L-homoserine <=> L-Homocysteine. O-Acetyl-L-homoserine + Hydrogen sulfide <=> L-Homocysteine + Acetate (R01287, EC 2.5.1.49). Catalysed by O-acetylhomoserine (thiol)-lyase: AW19_1534.
  2-Oxosuccinamate <=> Oxaloacetate. 2-Oxosuccinamate + H2O <=> Oxaloacetate + Ammonia (R00348, EC 3.5.1.3). Catalysed by omega-amidase: AW19_2214.
  5-Methylcytosine <=> Thymine. 5-Methylcytosine + H2O <=> Thymine + Ammonia (R01411, EC 3.5.4.1). Catalysed by cytosine/creatinine deaminase: codA.
  D-Xylose <=> D-Xylulose (R01432, EC 5.3.1.5). Catalysed by xylose isomerase: xylA.
  Cob(I)alamin <=> Cobamide coenzyme. ATP + Cob(I)alamin <=> Triphosphate + Cobamide coenzyme (R01492, EC 2.5.1.17). Catalysed by cob(I)alamin adenosyltransferase: cobO.
  Deoxycytidine <=> dCMP. dCMP + H2O <=> Deoxycytidine + Orthophosphate (R01664, EC 3.1.3.5, 3.1.3.89, 3.1.3.-). Catalysed by 5'-nucleotidase: AW19_475; 5'/3'-nucleotidase: surE; 5'-deoxynucleotidase: yfbR; pyrimidine 5'-nucleotidase: AW19_1272; 5'-nucleotidase / UDP-sugar diphosphatase: ushA.
  Pyridoxal <=> Pyridoxamine. Pyridoxamine + H2O + Oxygen <=> Pyridoxal + Ammonia + Hydrogen peroxide (R01710, EC 1.4.3.5). Catalysed by pyridoxamine 5'-phosphate oxidase: pdxH.
  Pyridoxal <=> Pyridoxine. Pyridoxine + Oxygen <=> Pyridoxal + Hydrogen peroxide (R01711, EC 1.4.3.5). Catalysed by pyridoxamine 5'-phosphate oxidase: pdxH.
